Pathway: Phenylalanine metabolism - Staphylococcus epidermidis SEI
KEGG pathway seps00360
Organism: Staphylococcus epidermidis SEI (Prokaryotes > Bacteria > Bacilli > Staphylococcus)
Derived from the reference map by orthology, which does not show that the pathway is active here.
Class: Metabolism > Amino acid metabolism

Reactions:
* 2-Hydroxy-2,4-pentadienoate => 4-Hydroxy-2-oxopentanoate. 2-Hydroxy-2,4-pentadienoate + H2O <=> 4-Hydroxy-2-oxopentanoate (R02601, EC 4.2.1.80). Catalysed by 2-keto-4-pentenoate hydratase: DP17_1458.
* Phenylpyruvate <=> L-Phenylalanine. L-Phenylalanine + 2-Oxoglutarate <=> Phenylpyruvate + L-Glutamate (R00694, EC 2.6.1.9). Catalysed by histidinol-phosphate aminotransferase: hisC (DP17_1799).
* D-Phenylalanine <=> Phenylpyruvate. D-Phenylalanine + 2-Oxoglutarate <=> Phenylpyruvate + D-Glutamate (R01582, EC 2.6.1.21). Catalysed by D-alanine transaminase: dat (DP17_374).
* L-Phenylalanine => Phenethylamine. L-Phenylalanine <=> Phenethylamine + CO2 (R00699, EC 4.1.1.28). Catalysed by aromatic-L-amino-acid/L-tryptophan decarboxylase: DP17_1345.
